BPE_RA8 (Devlin-Moyer/macaw): Reactions with no subsystem (part 2 of 2)
Organism: an organism or community that the file does not name
318 reactions and 478 genes.

reaction | equation | compartment | EC | gene rule | PMID
RXN-11638: 16S rRNA m4C1402 methyltransferase | 16S rRNA cytosine + S-adenosyl-L-methionine -> 16S-rRNA-N4-methylcytidine1402 + S-adenosyl-L-homocysteine + H+ | system | 2.1.1.199 | BP3030 | -
TARTRATE-DEHYDROGENASE-RXN: L-tartrate dehydrogenase (decarboxylating) | NAD+ + L-tartrate <-> 2-hydroxy-3-oxosuccinate + NADH + H+ | system | 1.1.1.93 | BP2291 | -
RXN-16459: 4-hydroxybenzoate 1-phenylethylidene hydrazidase | 4-hydroxybenzoate 1-phenylethylidene + H2O -> 4-Hydroxybenzoate + acetophenone hydrazone + H+ | system | - | BP0722 or BP2039 | 25583978
3-NUCLEOTID-RXN: 3'-nucleotidase;nucleoside 3'-monophosphate phosphatase | 3-Phosphomonucleotides + H2O -> phosphate + Ribonucleosides | system | 3.1.3.6 | BP1719 | -
RXN0-1842: palmitoyl transferase for Lipid A | 1-hexadecanoyl-2-acyl-sn-glycero-3-phosphocholine + a lipid A -> 2-Acylglycero-Phosphocholines + hepta-acylated KDO(2)-lipid (A) | system | 2.3.1.251 | BP3006 | 11013210
RXN0-7168: tRNA (5-methoxycarbonylmethoxyuridine)-ribose methyltransferase | 5-methoxycarbonylmethoxyU34-tRNA + S-adenosyl-L-methionine -> S-adenosyl-L-homocysteine + H+ + a 5-(methoxycarbonylmethoxy)-2'-O-methyluridine34 in tRNA | system | - | BP0601 | -
RXN0-6998: 23S rRNA m6A2030 methyltransferase | 16S -rRNA adenine + S-adenosyl-L-methionine -> 23S-rRNA-N6-m-adenine1618 + S-adenosyl-L-homocysteine + H+ | system | 2.1.1.266 | BP1730 | -
ACYL-COA-HYDROLASE-RXN: acyl-CoA thioesterase;acyl-coA hydrolase (long chain) | ACYL-COA + H2O -> CoA + Carboxylates + H+ | system | 3.1.2.20 | BP2807 | -
RXN0-6549: bromoacetate dehalogenase | bromoacetate + glutathione -> bromide + glutathione-S-acetate + H+ | system | - | BP0075 | -
ABC-56-RXN: transport of an aliphatic sulfonate | ATP + H2O -> ADP + H+ + phosphate | system | - | BP0595 or BP0780 or BP2868 or BP3853 | -
RXN-11592: 23S rRNA m3Psi1915 methyltransferase | 23S-rRNA-pseudouridine1915 + S-adenosyl-L-methionine -> 23S-rRNA-N3-methylpseudouridine1915 + S-adenosyl-L-homocysteine + H+ | system | 2.1.1.177 | BP2313 | -
RXN0-4401: NADH pyrophosphatase | NADH + H2O -> AMP + reduced beta-nicotinamide D-ribonucleotide + 2 H+ | system | 3.6.1.22 | BP3711 | -
RXN-14461: flavin transferase | FAD + -Thr- -> AMP + Protein-flavinated-threonines | system | 2.7.1.180 | BP1210 | 23558683
GLYOXIII-RXN: glyoxalase III | methylglyoxal + H2O -> (R)-lactate + H+ | system | 4.2.1.130 | BP0064 or BP1542 | -
RXN0-21: glutathione exporter | ATP + H2O -> ADP + H+ + phosphate | system | - | BP0262 or BP0263 | -
RXN0-1602: deoxyinosine triphosphate pyrophosphatase | dITP + H2O -> dIMP + diphosphate + H+ | system | 3.6.1.66 | BP1593 | -
3.5.1.87-RXN: N-carbamoyl-L-amino-acid hydrolase | N-Carbamoyl-L-Amino-Acids + 2 H+ + H2O -> ammonium + CO2 + L-Amino-Acids | system | 3.5.1.87 | BP1859 or BP2301 | -
RXN0-7022: UDP-N-acetylmuramate:L-alanyl-gamma-D-glutamyl-meso-diaminoheptanedioate-D-alanine ligase | ATP + L-alanyl-gamma-D-glutamyl-meso-2,6-diaminopimeloyl-D-alanine + UDP-N-acetyl-alpha-D-muramate -> ADP + H+ + phosphate + UDP-N-acetylmuramoyl-L-alanyl-gamma-D-glutamyl-meso-2,6-diaminopimeloyl-D-alanine | system | 6.3.2.45 | BP3000 | -
RXN0-2061: L,D-carboxypeptidase | UDP-N-acetylmuramoyl-L-alanyl-gamma-D-glutamyl-meso-2,6-diaminopimeloyl-D-alanine + H2O -> D-alanine + UDP-N-acetyl-alpha-D-muramoyl-L-alanyl-gamma-D-glutamyl-meso-2,6-diaminopimelate | system | - | BP1166 or BP1701 | 10428950
RXN0-5240: D-alanine transaminase | D-alanine + pyridoxal 5'-phosphate <-> pyridoxamine 5'-phosphate + pyruvate | system | - | BP2952 | -
RXN-12074: 4-hydroxy-4-methyl-2-oxoglutarate aldolase | (R)-4-hydroxy-4-methyl-2-oxoglutarate <-> 2 pyruvate | system | 4.1.3.17 | BP1186 | -
RXN0-6950: 23S rRNA m7G2069 methyltransferase | 23S-rRNA-guanine-2069 + S-adenosyl-L-methionine -> 23S-rRNA-N7-methylguanine-2069 + S-adenosyl-L-homocysteine | system | 2.1.1.264 | BP2373 | -
RXN-13403: uroporphyrinogen-III C-methyltransferase | 2 S-adenosyl-L-methionine + uroporphyrinogen-III -> 2 S-adenosyl-L-homocysteine + precorrin-2 + H+ | system | 2.1.1.107 | BP1055 | -
RXN-14142: dGMP 5'-phosphate phosphohydrolase;dGMP phosphatase | dGMP + H2O -> 2'-deoxyguanosine + phosphate | system | 3.1.3.89 | BP1719 | 15489502
RXN0-5213: methylglyoxal reductase (NADH-dependent) | methylglyoxal + NADH + H+ -> acetol + NAD+ | system | - | BP1036 | -
RXN-11588: 23S rRNA 2'-O-ribose G2251 methyltransferase | 23S-rRNA-guanine-2551 + S-adenosyl-L-methionine -> 2-O-methylguanosine2251 in 23S rRNA + S-adenosyl-L-homocysteine + H+ | system | 2.1.1.185 | BP3527 | -
ARYLSULFAT-RXN: arylsulfatase | Aryl-Sulfate + H2O -> Aryl-Alcohol + H+ + sulfate | system | 3.1.6.1 | BP1635 | -
RXN0-5057: ADP-heptose:Kdo2-lipid IVA-heptosyltransferase | ADP-L-glycero-beta-D-manno-heptose + alpha-Kdo-(2->4)-alpha-Kdo-(2->6)-lipid IVA -> ADP + heptosyl-Kdo2-lipid IVA + H+ | system | - | BP0094 | -
2.1.1.63-RXN: O6-alkylguanine-DNA-alkyltransferase;O-6-methylguanine-DNA methyltransferase | DNA (CONTAINING 6-O-METHYLGUANINE) + PROT-CYS -> DNA-Guanines + Protein-S-methyl-L-cysteine | system | 2.1.1.63 | BP0339 or BP0391 | -
RXN-11867: tRNA Um32 methyltransferase | S-adenosyl-L-methionine + Uridine32-in-tRNA -> 2'-O-methyluridine-containing rRNA + S-adenosyl-L-homocysteine + H+ | system | 2.1.1.200 | BP1901 | -
RXN0-7141: D-ribulose 5-phosphate 1-dehydrogenase | NADH + H+ + D-ribulose 5-phosphate -> 1-deoxy-D-xylulose 5-phosphate + NAD+ + H2O | system | - | BP0901 or BP0977 | 25326299
RXN0-7079: m7GTP pyrophosphatase | m7GTP + H2O -> N7-methylguanosine 5'-phosphate + diphosphate + H+ | system | - | BP2447 | -
TRNA-S-TRANSFERASE-RXN: tRNA sulfurtransferase;tRNA C32 thiolase | ATP + 16S rRNA cytosine + C15812 + H+ + 2 Reduced-ferredoxins -> 2-Thiocytosine-32-In-tRNAs + AMP + -Cys- + 2 Oxidized-ferredoxins + diphosphate | system | - | BP3273 | -
RXN-17897: ferredoxin-NADP+ reductase | NADP+ + H+ + 2 Reduced-ferredoxins <-> NADPH + 2 Oxidized-ferredoxins | system | 1.18.1.2 | BP1606 or BP3581 | -
PROTEIN-TYROSINE-PHOSPHATASE-RXN: protein-tyrosine-phosphatase;protein-tyrosine phosphatase;phosphotyrosine-protein phosphatase | L-tyrosine-phosphate residue + H2O -> phosphate + Protein-Tyrosines | system | 3.1.3.48 | BP0904 | -
RXN-14992: protein-(glutamine-N5) methyltransferase | -Gln- + S-adenosyl-L-methionine -> S-adenosyl-L-homocysteine + H+ + N(5)-methyl-L-glutamine residue | system | 2.1.1.297 | BP0679 | -
RXN0-5190: murein hydrolase | Peptidoglycan-dimer -> GlcNAc-1-6-anhydro-MurNAc-pentapeptide + NAcMur-Peptide-NAcGlc-Undecaprenols | system | - | BP0959 or BP1746 or BP3214 or BP3268 | -
3.4.16.4-RXN: D-Ala-D-Ala carboxypeptidase;D,D-carboxypeptidase;D-alanyl-D-alanine carboxypeptidase;DD carboxypeptidase | NAcMur-Peptide-NAcGlc-Undecaprenols + H2O -> D-alanine + NAcMur-4Peptide-NAcGlc-Undecaprenols | system | 3.4.16.4 | BP0102 | -
FLAVONADPREDUCT-RXN: flavodoxin-NADP oxidoreductase;flavodoxin-NADP+ reductase;flavodoxin-NADP+ oxidoreductase | NADP+ + Reduced-flavodoxins <-> NADPH + Oxidized-flavodoxins + H+ | system | 1.19.1.1 | BP1606 or BP3581 | -
RXN0-1138: lipoyl-protein ligase | Gcv-H + Lipoyl-ACP <-> Acyl carrier protein + PROTEIN-LIPOYLLYSINE + H+ | system | - | BP0105 | -
RXN-11578: 16S rRNA m7G527 methyltransferase | 16S-rRNA-guanine-527 + S-adenosyl-L-methionine -> 16S-rRNA-N7-methylguanine527 + S-adenosyl-L-homocysteine | system | 2.1.1.170 | BP0002 | -
RXN0-2584: uracil-DNA glycosylase | 2'-deoxyuridine in DNA + H2O -> DNA with removed adenine mismatch leaving an AP site + uracil | system | 3.2.2.27 | BP3056 | -
RXN-17414: 3-oxo-ocholate 3-dehydrogenase | isocholate + NADP+ <-> 3-dehydrocholate + NADPH + H+ | system | 1.1.1.393 | BP1581 | 16299351
RXN0-7238: cis-vaccenoyl-CoA synthetase;cis-vaccenoyl-CoA synthetase (transporting) | ATP + CoA + cis-vaccenate -> AMP + cis-vaccenoyl-CoA + diphosphate | system | 6.2.1.3 | BP2811 | 10328825, 12966144, 12034706
RXN0-7119: isobutyraldehyde reductase | isobutanal + NADPH + H+ -> isobutanol + NADP+ | system | - | BP0900 | -
3.4.13.19-RXN: Dipeptidase 2;dehydropeptidase;Dipeptidase 1 | DIPEPTIDES + H2O -> 2 Amino-Acids-20 | system | 3.4.13.19 | BP2519 | -
RXN0-1241: protein-glutamine N-methyltransferase | -Gln- + S-adenosyl-L-methionine -> S-adenosyl-L-homocysteine + H+ + N(5)-methyl-L-glutamine residue | system | 2.1.1.298 | BP1762 | -
RXN-17619: tert-amyl alcohol desaturase | tert-amyl alcohol + NADPH + oxygen + H+ <-> isoprenyl alcohol + NADP+ + 2 H2O | system | 1.14.19.48 | BP3722 | 22194447
RXN-11835: 23S rRNA pseudouridine2604 synthase | 23S-rRNA-uridine2604 -> 23S-rRNA-pseudouridine2604 | system | 5.4.99.21 | BP0982 | -
RXN-18155: manganese peroxidase;manganese-oxidizing peroxidase | 2 hydrogen peroxide + 4 Mn2+ + oxygen + 2 H2O -> 4 MnO2 + 8 H+ | system | - | BP0760 | -
TRNA-GUANINE-N7--METHYLTRANSFERASE-RXN: tRNA m7G46 methyltransferase | Guanine46-in-tRNA + S-adenosyl-L-methionine -> S-adenosyl-L-homocysteine + an N7-methylguanine46 in tRNA | system | 2.1.1.33 | BP3692 | -
RXN0-1081: tRNA adenosine deaminase | H+ + H2O + [tRNAArg2]-adenosine34 -> ammonium + Hypoxanthine-37-In-tRNA-Alanines | system | - | BP1700 | -
RXN0-5515: CTP:2,3,4-saturated L-phosphatidate cytidylyltransferase | 2-3-4-Saturated-L-Phosphatidates + CTP + H+ -> CDP-1,2-diglyceride + diphosphate | system | 2.7.7.41 | BP1424 | -
PHENYLSERINE-ALDOLASE-RXN: phenylserine aldolase | L-threo-3-phenylserine -> benzaldehyde + glycine | system | 4.1.2.26 | BP2407 | -
RXN-14074: AMP kinase (GTP) | AMP + GTP -> ADP + GDP | system | 2.7.4.4 | BP2769 | 8650159
ACETYLPUTRESCINE-DEACETYLASE-RXN: acetylpolyamine amidohydrolase | N-acetylputrescine + H2O <-> acetate + putrescine | system | 3.5.1.62 | BP0960 or BP2300 or BP3063 | -
R4-RXN: alkyl hydroperoxide reductase | Alkyl-Hydro-Peroxides + NADH + H+ -> Alcohols + NAD+ + H2O | system | - | BP3552 | -
RXN-18435: 7,8-dihydro-8-oxoguanine DNA glycosylase | DNA-With-GO + H2O -> 7,8-dihydro-8-oxoguanine + DNA with removed adenine mismatch leaving an AP site | system | 3.2.2.23 | BP3129 | -
RXN0-6382: inosine triphosphate pyrophosphatase | ITP + H2O -> IMP + diphosphate + H+ | system | 3.6.1.9 | BP1593 | -
RXN0-5107: dTTP pyrophosphatase;dTTP pyrophosphohydrolase | dTTP + H2O -> diphosphate + H+ + dTMP | system | 3.6.1.9 | BP2314 | -
5.1.99.4-RXN: alpha-methylacyl-CoA racemase | S-2-METHYLACYL-COA <-> R-2-METHYLACYL-COA | system | 5.1.99.4 | BP2096 or BP2941 | -
RXN-11637: 16S rRNA 2'-O-ribose C1402 methyltransferase | 16S rRNA cytosine + S-adenosyl-L-methionine -> 16S-rRNA-2-O-methylcytidine1402 + S-adenosyl-L-homocysteine + H+ | system | 2.1.1.198 | BP0390 | -
RXN-16312: polyphenol oxidase | 2 syringaldazine + oxygen -> 2 tetramethoxy azobismethylene quinine + 2 H2O | system | - | BP1148 | -
RXN-11574: 23S rRNA m2G2445 methyltransferase | 23S-rRNA-guanine-2445 + S-adenosyl-L-methionine -> 23S-RRNA-N2-METHYLGUANINE2445 + S-adenosyl-L-homocysteine + H+ | system | 2.1.1.173 | BP2373 | -
RXN-17393: endolytic murein transglycosylase | a nascent peptidoglycan (meso-DAP containing) -> a mature peptidoglycan strand with 1,6-anhydro-MurNAc terminus + a nascent peptidoglycan (meso-DAP containing) with GlcNAc terminus | system | 4.2.2.n2 | BP1846 | -
RXN0-5065: hydroxyphenylacetyl-CoA thioesterase | 3,4-dihydroxyphenylacetyl-CoA + H2O -> CoA + 3,4-dihydroxyphenylacetate + H+ | system | - | BP2676 | -
RXN0-3461: meso-diaminopimelic acid-D-alanyl endopeptidase;murein DD-endopeptidase;murein DD-endopeptidase MepM;murein DD-endopeptidase MepH | CPD0-1181 + H2O -> CPD0-1182 + CPD0-1183 | system | - | BP1051 or BP1545 or BP1582 or BP2413 or BP2956 or BP3015 | -
RXN0-1281: tRNA-dihydrouridine synthase;tRNA-dihydrouridine16 synthase | NADPH + H+ + a tRNA containing uridine -> NADP+ + a tRNA containing 5,6-dihydrouridine | system | - | BP1085 or BP3414 | 11983710
GST-RXN: glutathione S-transferase;glutathione transferase | 1-chloro-2,4-dinitrobenzene + glutathione <-> chloride + H+ + 2,4-dinitrophenyl-S-glutathione | system | 2.5.1.18 | BP0274 or BP1006 or BP1664 | -
R170-RXN: NADH cupric reductase | Cu2+ + NADH -> Cu+ + NAD+ | system | - | BP3491 | -
RXN0-7104: phenylacetyl-CoA thioesterase | phenylacetyl-CoA + H2O -> CoA + phenylacetate + H+ | system | - | BP2676 | -
RXN-11837: 23S rRNA pseudouridine1911/1915/1917 synthase | 23S-rRNA-uridine1911-1915-1917 -> 23S-rRNA-pseudouridine1911-1915-1917 | system | 5.4.99.23 | BP1147 | -
RXN-17392: peptidoglycan lytic endotransglycosylase | a mature peptidoglycan (meso-diaminopimelate containing) -> a mature peptidoglycan strand with GlcNAc terminus + a mature peptidoglycan strand with 1,6-anhydro-MurNAc terminus | system | 4.2.2.n2 | BP0959 or BP1746 or BP3214 | -
RXN-17632: protein deglycase;L-lysine-N-1-hydroxypropan-2-one deglycase | N(6)-(1-hydroxy-2-oxopropyl)-L-lysine residue + H2O -> (R)-lactate + Protein-L-lysine | system | 3.5.1.124 | BP0064 or BP1542 | -
RXN0-7160: peptidyl-lysine acetyltransferase | acetyl-CoA + Protein-L-lysine -> CoA + CPD3O-0 + H+ | system | - | BP2977 | -
3.5.1.91-RXN: N-benzylformamide deformylase | N-benzylformamide + H2O <-> benzylamine + formate | system | 3.5.1.91 | BP2617 | -
RXN-1961: tRNAIle-lysidine synthetase | ATP + 16S rRNA cytosine + L-lysine -> AMP + Lysidine-tRNA-Ile2 + diphosphate + 2 H+ | system | 6.3.4.19 | BP1912 | -
RXN0-6562: 3-phosphohydroxypyruvate phosphatase | 3-phospho-hydroxypyruvate + H2O -> hydroxypyruvate + phosphate | system | - | BP0976 | -
RXN0-300: hydroxypyruvate reductase | NADPH + hydroxypyruvate + H+ -> D-glycerate + NADP+ | system | - | BP0283 or BP2304 | -
RXN0-1603: xanthosine triphosphate pyrophosphatase | H2O + XTP -> diphosphate + H+ + XMP | system | 3.6.1.66 | BP1593 | -
GMP-SYN-NH3-RXN: xanthosine-5'-phosphate:ammonia ligase (AMP-forming) | ammonium + ATP + XMP -> AMP + GMP + diphosphate + 2 H+ | system | - | BP2624 | -
TRIPHOSPHATASE-RXN: inorganic triphosphatase;triphosphate phosphatase | PPPi + H2O -> diphosphate + phosphate | system | 3.6.1.25 | BP2533 | -
3.5.1.88-RXN: peptide deformylase | (2S)-2-(formylamino)-4-(methylthio)butanoyl + H2O -> formate + (2S)-2-ammonio-4-(methylsulfanyl)butanoyl | system | 3.5.1.88 | BP0039 or BP0552 | -
RXN0-6515: 16S rRNA m2G966 methyltransferase | 16S-rRNA-guanine-966 + S-adenosyl-L-methionine -> 16S-rRNA-N2-methylguanine966 + S-adenosyl-L-homocysteine + H+ | system | 2.1.1.171 | BP3472 | -
RXN-9382: phosphinothricin N-acetyltransferase | acetyl-CoA + L-phosphinothricin -> CoA + N-acetylphosphinothricin + H+ | system | 2.3.1.183 | BP0213 | -
RXN-18383: 4-hydroxybutanoyl-CoA oxidase | 4-hydroxybutanoyl-CoA + oxygen -> hydrogen peroxide + 4-hydroxycrotonyl-CoA | system | 1.3.3.6 | BP1537 | 24497638
5-NUCLEOTID-RXN: 5'-nucleotidase;ribonucleoside monophosphate phosphohydrolase;UMP phosphatase;5'-ribonucleotidase;nucleoside 5'-monophosphate phosphatase;pyrimidine nucleotidase | Ribonucleoside-Monophosphates + H2O -> phosphate + Ribonucleosides | system | 3.1.3.5 | BP1719 | -
RXN-13142: NADPHX epimerase | (R)-NADPHX -> (S)-NADPHX | system | 5.1.99.6 | BP3303 | 21994945
RXN-13141: (S)-NADPHX dehydratase | ADP + (S)-NADPHX -> AMP + NADPH + H+ + phosphate | system | 4.2.1.136 | BP3303 | 21994945
RXN0-5189: 3 methyl-adenine DNA glycosylase | DNA-3-methyladenines + H2O -> 3-methyladenine + DNA with removed adenine mismatch leaving an AP site | system | 3.2.2.20 | BP2838 | -
4.2.99.18-RXN: DNA-AP site lyase | DNA containing an apurinic/apyrimidinic site -> 3-terminal-unsaturated-sugars + 5-Phospho-terminated-DNAs + H+ | system | 4.2.99.18 | BP3578 | -
DNA-LIGASE-NAD+-RXN: DNA ligase | 3-Hydroxy-Terminated-DNAs + 5-Phospho-terminated-DNAs + NAD+ -> AMP + DNA-N + beta-nicotinamide D-ribonucleotide + H+ | system | 6.5.1.6, 6.5.1.2 | BP3560 | -
NADPH-DEHYDROGENASE-FLAVIN-RXN: flavin reductase;riboflavin reductase | NADPH + 2 H+ + riboflavin -> reduced riboflavin + NADP+ | system | 1.5.1.30 | BP1209 | -
RXN-17824: O4-methylthymine-DNA methyltransferase;O-4-methylthymine-DNA methyltransferase | CPD-19186 + PROT-CYS -> Protein-S-methyl-L-cysteine + a thymine in DNA | system | 2.1.1.63 | BP0339 or BP0391 | -
3.4.11.1-RXN: neutral leucine aminopeptidase;acidic leucine aminopeptidase;barley leucine aminopeptidase;cytosolic leucyl aminopeptidase;acidic-leucine aminopeptidase | Protein-With-N-Terminal-X-Pro + H2O -> Amino-Acids-20 + H+ + Protein-With-N-Terminal-Pro | system | 3.4.11.1 | BP2421 | -
RXN-16513: androstane-3,17-dione 3-oxo-Delta4,5-steroid 5beta-reductase | 5-beta-androstane-3,17-dione + NADP+ <-> androst-4-ene-3,17-dione + NADPH + H+ | system | - | BP0887 | 13673006, 8655514, 12902225
RXN-11633: 16S rRNA m62A1518,m62A1519 dimethyltransferase | 16S-rRNA-adenine1518-adenine1519 + 4 S-adenosyl-L-methionine -> 16S-rRNA-N6-dimethyladenine1518-1519 + 4 S-adenosyl-L-homocysteine + 4 H+ | system | 2.1.1.182 | BP3331 | -
5.4.4.3-RXN: 3-(hydroxyamino)phenol mutase | 3-hydroxyaminophenol <-> aminohydroquinone | system | 5.4.4.3 | BP1596 | -
RXN-11591: 16S rRNA m5C967 methyltransferase | 16S-rRNA-cytosine967 + S-adenosyl-L-methionine -> 16S-rRNA-5-O-methylcytosine967 + S-adenosyl-L-homocysteine + H+ | system | 2.1.1.176 | BP0569 or BP1756 | -
1.8.1.4-RXN: dihydrolipoamide dehydrogenase;dihydrolipoyl dehydrogenase | (R)-N(6)-dihydrolipoyl-L-lysine residue + NAD+ -> Lipoyl-Protein-N6-lipoyllysine + NADH + H+ | system | 1.8.1.4 | BP0618 or BP0995 | -
3.1.3.16-RXN: protein-serine/threonine phosphatase;phosphoprotein phosphatase | Protein-Ser-or-Thr-phosphate + H2O -> phosphate + Protein-L-serine-or-L-threonine | system | 3.1.3.16 | BP0904 | -
RXN-12898: benzil reductase [(S)-benzoin-forming] | (S)-benzoin + NADP+ <-> benzil + NADPH + H+ | system | 1.1.1.320 | BP1103 | -
RXN0-1483: ferroxidase | 4 Fe2+ + oxygen + 4 H+ -> 4 Fe3+ + 2 H2O | system | 1.16.3.1 | BP0174 | -
3.2.1.52-RXN: N-acetyl-beta-D-galactosaminidase;beta-N-acetylhexosaminidase;beta-N-acetylglucosaminidase | N-Acetyl-beta-D-Hexosaminides + H2O -> Alcohols + N-acetyl-beta-D-hexosamines | system | 3.2.1.52 | BP2080 | -
RXN-11845: 23S rRNA 2'-O-ribose U2552 methyltransferase | 23S-rRNA-uridine-2552 + S-adenosyl-L-methionine -> 23S-rRNA-2-O-methyluridine2552 + S-adenosyl-L-homocysteine + H+ | system | 2.1.1.166 | BP1078 | -
2.1.1.77-RXN: L-isoaspartate protein carboxylmethyltransferase;Protein-L-isoaspartate(D-aspartate) O-methyltransferase | PROTEIN-L-BETA-ISOASPARTATES + S-adenosyl-L-methionine -> S-adenosyl-L-homocysteine + PROTEIN-L-BETA-ISOSPARTATE-METHYL-ESTERS | system | 2.1.1.77 | BP1720 or BP3599 | -
ACETYLESTERASE-RXN: acetylesterase | Acetic-Esters + H2O -> acetate + Alcohols + H+ | system | 3.1.1.6 | BP0285 | -
RXN-13099: furfuryl alcohol dehydrogenase;furfuryl:NAD+oxidoreductase | furfuryl alcohol + NAD+ <-> furfural + NADH + H+ | system | - | BP2601 | -
RXN0-5364: L-2-hydroxyglutarate oxidase | (S)-2-hydroxyglutarate + oxygen -> 2-oxoglutarate + hydrogen peroxide | system | - | BP3253 | -
RXN0-5414: poly-beta-1,6-N-acetyl-D-glucosamine N-deacetylase | CPD0-1192 + H2O -> acetate + partially N-deacetylated poly-beta-1,6-N-acetyl-D-glucosamine | system | - | BP1943 | -
RXN-16009: 3',5'-nucleoside bisphosphate phosphatase | Nucleoside-3-5-bisphosphate + H2O -> Nucleoside-Monophosphates + phosphate | system | 3.1.3.97 | BP1116 | -
TRANS-RXN0-617: homocystine ABC transporter | ATP + H2O -> ADP + H+ + phosphate | system | - | BP1182 or BP1362 or BP1363 or BP1364 or BP1509 or BP1510 or BP1533 or BP3829 | -
TRANS-RXN0-532: glycine betaine efflux transporter | -> | several | - | BP2476 | -
TRANS-RXN0-513: lanthionine ABC transporter | ATP + H2O -> ADP + H+ + phosphate | system | - | BP1182 or BP1362 or BP1363 or BP1364 or BP1509 or BP1510 or BP1533 or BP3829 | -
TRANS-RXN0-470: putative inorganic phosphate export protein | -> | several | - | BP1257 | -
ABC-64-RXN: taurine ABC transporter | ATP + H2O -> ADP + H+ + phosphate | system | 3.6.3.36 | BP0462 or BP0594 or BP0781 or BP0914 or BP0915 or BP1707 or BP2614 or BP2615 or BP2867 or BP2969 or BP3674 or BP3675 or BP3676 or BP3703 or BP3705 or BP3854 | -
ABC-25-RXN: putrescine/spermidine ABC transporter;transport of putresince | ATP + H2O -> ADP + H+ + phosphate | system | 3.6.3.31 | BP1457 or BP1928 or BP1929 or BP2277 or BP2345 or BP2346 or BP2347 or BP2348 | -
RXN-11586: 23S rRNA m2A2503 methyltransferase | 23S-rRNA-adenine-2503 + 2 Reduced-2Fe-2S-Ferredoxins + 2 S-adenosyl-L-methionine -> 23S-rRNA-2-methyladenine2503 + S-adenosyl-L-homocysteine + 5'-deoxyadenosine + L-methionine + 2 Oxidized-2Fe-2S-Ferredoxins | system | 2.1.1.192 | BP2201 | -
TRANS-RXN-29: L-proline:H+ symporter | -> | several | - | BP2549 | -
TRANS-RXN-23: transport of 2-oxoglutarate | -> | several | - | BP2855 | -
TRANS-RXN-132: uracil:H+ symporter UraA;uracil:H+ symporter RutG | -> | several | - | BP2269 | -
TRANS-RXN0-510: N-acetyl-DL-methionine transport | ATP + H2O -> ADP + H+ + phosphate | system | - | BP0100 or BP0385 or BP1108 or BP1292 or BP2816 or BP2817 or BP2818 or BP3434 | -
RXN-9598: monoamine oxidase | Monoamines + oxygen + H+ + H2O -> Aldehydes + hydrogen peroxide + Primary-Amines | system | 1.4.3.4 | BP0755 | -
RXN0-5205: Zn2+-exporting ATPase | ATP + H2O -> ADP + H+ + phosphate | system | 3.6.3.5 | BP2722 | -
METHIONYL-TRNA-FORMYLTRANSFERASE-RXN: 10-formyltetrahydrofolate:L-methionyl-tRNAfMet N-formyltransferase | FORMYL-THF-GLU-N + L-methionyl-tRNA(fMet) -> N-formyl-L-methionyl-tRNA(fMet) + H+ + H4PteGlun | system | 2.1.2.9 | BP0551 | -
TRANS-RXN0-447: transport of adenine | -> | several | - | BP1715 | -
ABC-5-RXN: vitamin B12 ABC transporter | ATP + H2O -> ADP + H+ + phosphate | system | 3.6.3.33 | BP0344 or BP3596 | -
ABC-20-RXN: nickel ABC transporter | ATP + H2O -> ADP + H+ + phosphate | system | 3.6.3.24 | BP3299 | -
GLYCEROL-2-PHOSPHATASE-RXN: glycerol-2-phosphatase;glycerol-2-phosphate phosphatase | glycerol 2-phosphate + H2O -> glycerol + phosphate | system | 3.1.3.19 | BP1902 or BP1975 or BP2813 | -
AMINOCYL-TRNA-HYDROLASE-RXN: peptidyl-tRNA hydrolase | N-Substituted-Aminoacyl-tRNA + H2O -> N-Substituted-Amino-Acids + H+ + an uncharged tRNA | system | 3.1.1.29 | BP2658 or BP3123 | -
TRANS-RXN-242A: homoserine lactone:H+ antiport | -> | several | - | BP0171 or BP0568 or BP2597 | -
RXN0-7248: palmitoleoyl-CoA synthetase;palmitoleoyl-CoA synthetase (transporting) | ATP + CoA + palmitoleate -> AMP + palmitoleoyl-CoA + diphosphate | system | 6.2.1.3 | BP2811 | 10328825, 12966144, 12034706
RXN-11866: tRNA Cm32 methyltransferase | Cytidine-32-tRNAs + S-adenosyl-L-methionine -> 2-O-Methylcytidine-32-tRNAs + S-adenosyl-L-homocysteine + H+ | system | 2.1.1.200, 2.1.1.205 | BP1901 | -
3.2.2.23-RXN: DNA-formamidopyrimidine glycosylase | DNA-containing-diamino-hydro-formamidops + H2O -> 2,6-diamino-4-hydroxy-5-(N-methyl)formamidopyrimidine + DNA with removed adenine mismatch leaving an AP site | system | 3.2.2.23 | BP3129 | -
RXN0-7239: oleoyl-CoA synthetase;oleoyl-CoA synthetase (transporting) | ATP + CoA + oleate -> AMP + oleoyl-CoA + diphosphate | system | 6.2.1.3 | BP2811 | 10328825, 12966144, 12034706
RXN-8638: transport of a quarternary amine | ATP + H2O -> ADP + H+ + phosphate | system | 3.6.3.32 | BP2056 or BP2057 | -
RXN-11865: tRNA (5-carboxymethylaminomethyluridine)-ribose methyltransferase | 5-carbo-me-ami-me-ur-34-tRNALeu + S-adenosyl-L-methionine -> 5-CarboxyMeAmMe-2-O-MeU34-tRNALeu + S-adenosyl-L-homocysteine + H+ | system | 2.1.1.207 | BP0601 | -
TRANS-RXN-29A: glycine betaine:H+ symporter | -> | several | - | BP2549 | -
RXN0-1924: cysteine exporter;export of L-cysteine | -> | several | - | BP2026 | -
TRANS-RXN-267: cystine exporter | -> | several | - | BP2408 | -
TRANS-RXN-114: phosphate:H+ symporter | -> | several | - | BP1014 | -
3.6.3.39-RXN: ATP-dependent lipopolysaccharide flippase | ATP + H2O -> ADP + H+ + phosphate | system | 3.6.3.39 | BP0761 or BP0872 or BP0899 or BP2138 or BP2321 | -
RXN-11302: murein transpeptidase;peptidoglycan DD transpeptidase | 2 a peptidoglycan dimer (meso-diaminopimelate containing) -> a peptidoglycan with D,D cross-links (meso-diaminopimelate containing) + D-alanine | system | 3.4.16.4 | BP0377 or BP3028 | 11555614
TRANS-RXN0-504: maltotetraose ABC transporter | ATP + H2O -> ADP + H+ + phosphate | system | - | BP2832 | -
TRNA-PSEUDOURIDINE-SYNTHASE-I-RXN: tRNA pseudouridine38-40 synthase | a tRNA uridine38-40 -> a pseudouridine38-40 in tRNA | system | 5.4.99.12 | BP1486 | -
TRANS-RXN0-222: transport of L-aspartate | ATP + H2O -> ADP + H+ + phosphate | system | 3.6.3.21 | BP0054 or BP0055 or BP0056 or BP0057 or BP0765 or BP0767 or BP0768 or BP1181 or BP1183 or BP1534 or BP3828 | -
ABC-34-RXN: transport of glycerol-3-phosphate | ATP + H2O -> ADP + H+ + phosphate | system | 3.6.3.20 | BP0119 or BP0120 or BP0121 or BP0122 or BP1281 or BP1282 or BP1283 or BP1284 or BP1819 or BP2551 or BP2642 | -
GLUCOSE-1-DEHYDROGENASE-RXN: glucose 1-dehydrogenase;glucose dehydrogenase | D-Glucose + NAD(P)+ <-> D-glucono-1,5-lactone + NADH-P-OR-NOP + H+ | system | 1.1.1.47 | BP2854 | -
1.5.1.25-RXN: ketimine reductase | 3,4-dehydrothiomorpholine-3-carboxylate + NADH-P-OR-NOP + 2 H+ -> NAD(P)+ + thiomorpholine-3-carboxylate | system | 1.5.1.25 | BP0354 or BP1505 | -
RXN-14756: UDP-N-acetylgalactosamine 6-dehydrogenase | UDP-N-acetyl-alpha-D-galactosamine + 2 NAD(P)+ + H2O -> UDP-N-acetyl-alpha-D-galactosaminouronate + 2 NADH-P-OR-NOP + 3 H+ | system | - | BP1629 or BP3150 | 10931835
R621-RXN: nitric oxide dioxygenase | NADH-P-OR-NOP + 2 nitric oxide + 2 oxygen -> NAD(P)+ + 2 nitrate + H+ | system | 1.14.12.17 | BP2212 | -
1.5.1.34-RXN: dihydropteridine reductase;Dihydropteridine reductase | Dihydropteridine + NADH-P-OR-NOP + H+ -> Tetrahydropteridine + NAD(P)+ | system | 1.5.1.34 | BP2212 | -
RXN0-7101: D-gluconate 5-dehydrogenase | D-gluconate + NAD+ <-> 5-dehydro-D-gluconate + NADH + H+ | system | - | BP0229 | -
RXN-14367: D-gluconate 5-dehydrogenase;5-dehydro-D-gluconate reductase | 5-dehydro-D-gluconate + NADPH + H+ -> D-gluconate + NADP+ | system | - | BP0464 | 7751271
GSADENYLATION-RXN: glutamine synthetase adenylyltransferase | ATP + GLYCOGENIN -> Glutamine-synthetase-adenylyl-Tyr + diphosphate | system | 2.7.7.42 | BP1260 | -
GSDEADENYLATION-RXN: glutamine synthetase deadenylase | Glutamine-synthetase-adenylyl-Tyr + phosphate -> ADP + GLYCOGENIN | system | 2.7.7.89 | BP1260 | -